Pathway: Aminoacyl-tRNA biosynthesis - Cutibacterium acnes subsp. defendens ATCC 11828
KEGG pathway pad00970
Organism: Cutibacterium acnes subsp. defendens ATCC 11828 (Prokaryotes > Bacteria > Actinomycetota > Cutibacterium)
The steps and any description are KEGG's general ones. This genome's genes are matched to them by orthology.
Only part of this genome's gene assignments is listed here.
Class: Genetic Information Processing > Translation

[Reactions]
  L-Tyrosine => L-Tyrosyl-tRNA(Tyr). ATP + L-Tyrosine + tRNA(Tyr) <=> AMP + Diphosphate + L-Tyrosyl-tRNA(Tyr) (R02918, EC 6.1.1.1). Catalysed by tyrosyl-tRNA synthetase: TIIST44_00005.
  L-Alanine => L-Alanyl-tRNA. ATP + L-Alanine + tRNA(Ala) <=> AMP + Diphosphate + L-Alanyl-tRNA (R03038, EC 6.1.1.7). Catalysed by alanyl-tRNA synthetase: alaS (TIIST44_08745).
  L-Arginine => L-Arginyl-tRNA(Arg). ATP + L-Arginine + tRNA(Arg) <=> AMP + Diphosphate + L-Arginyl-tRNA(Arg) (R03646, EC 6.1.1.19). Catalysed by arginyl-tRNA synthetase: TIIST44_03370.
  L-Asparaginyl-tRNA(Asn) => L-Aspartyl-tRNA(Asn). L-Asparaginyl-tRNA(Asn) + L-Glutamate + Orthophosphate + ADP <=> L-Aspartyl-tRNA(Asn) + L-Glutamine + ATP + H2O (R04212, EC 6.3.5.6). Catalysed by aspartyl-tRNA(Asn)/glutamyl-tRNA(Gln) amidotransferase subunit A: gatA (TIIST44_09025); aspartyl-tRNA(Asn)/glutamyl-tRNA(Gln) amidotransferase subunit B: gatB (TIIST44_09020); aspartyl-tRNA(Asn)/glutamyl-tRNA(Gln) amidotransferase subunit C: TIIST44_09030.
  L-Cysteine => L-Cysteinyl-tRNA(Cys). ATP + L-Cysteine + tRNA(Cys) <=> AMP + Diphosphate + L-Cysteinyl-tRNA(Cys) (R03650, EC 6.1.1.16). Catalysed by cysteinyl-tRNA synthetase: cysS (TIIST44_06645).
  L-Glutamine => Glutaminyl-tRNA. ATP + L-Glutamine + tRNA(Gln) <=> AMP + Diphosphate + Glutaminyl-tRNA (R03652, EC 6.1.1.18). Catalysed by glutaminyl-tRNA synthetase: TIIST44_02150.
  Glutaminyl-tRNA => L-Glutamyl-tRNA(Gln). Glutaminyl-tRNA + L-Glutamate + Orthophosphate + ADP <=> L-Glutamyl-tRNA(Gln) + L-Glutamine + ATP + H2O (R03905, EC 6.3.5.7). Catalysed by aspartyl-tRNA(Asn)/glutamyl-tRNA(Gln) amidotransferase subunit A: gatA; aspartyl-tRNA(Asn)/glutamyl-tRNA(Gln) amidotransferase subunit B: gatB; aspartyl-tRNA(Asn)/glutamyl-tRNA(Gln) amidotransferase subunit C: TIIST44_09030.
  Glycine => Glycyl-tRNA(Gly). ATP + Glycine + tRNA(Gly) <=> AMP + Diphosphate + Glycyl-tRNA(Gly) (R03654, EC 6.1.1.14). Catalysed by glycyl-tRNA synthetase: TIIST44_09900.
  L-Histidine => L-Histidyl-tRNA(His). ATP + L-Histidine + tRNA(His) <=> AMP + Diphosphate + L-Histidyl-tRNA(His) (R03655, EC 6.1.1.21). Catalysed by histidyl-tRNA synthetase: hisS (TIIST44_08790).
  L-Isoleucine => L-Isoleucyl-tRNA(Ile). ATP + L-Isoleucine + tRNA(Ile) <=> AMP + Diphosphate + L-Isoleucyl-tRNA(Ile) (R03656, EC 6.1.1.5). Catalysed by isoleucyl-tRNA synthetase: ileS (TIIST44_05770).
  L-Leucine => L-Leucyl-tRNA. ATP + L-Leucine + tRNA(Leu) <=> AMP + Diphosphate + L-Leucyl-tRNA (R03657, EC 6.1.1.4). Catalysed by leucyl-tRNA synthetase: leuS (TIIST44_10190).
  L-Lysine => L-Lysyl-tRNA. ATP + L-Lysine + tRNA(Lys) <=> AMP + Diphosphate + L-Lysyl-tRNA (R03658, EC 6.1.1.6). Catalysed by lysyl-tRNA synthetase, class II: lysS (TIIST44_00905), lysS (TIIST44_05555).
  L-Methionine => L-Methionyl-tRNA. ATP + L-Methionine + tRNA(Met) <=> AMP + Diphosphate + L-Methionyl-tRNA (R03659, EC 6.1.1.10). Catalysed by methionyl-tRNA synthetase: TIIST44_01460.
  L-Methionyl-tRNA + 10-Formyltetrahydrofolate <=> Tetrahydrofolate + N-Formylmethionyl-tRNA (R03940, EC 2.1.2.9). Catalysed by methionyl-tRNA formyltransferase: TIIST44_08655.
  L-Phenylalanine => L-Phenylalanyl-tRNA(Phe). ATP + L-Phenylalanine + tRNA(Phe) <=> AMP + Diphosphate + L-Phenylalanyl-tRNA(Phe) (R03660, EC 6.1.1.20). Catalysed by phenylalanyl-tRNA synthetase alpha chain: TIIST44_00030; phenylalanyl-tRNA synthetase beta chain: TIIST44_00025.
  L-Proline => L-Prolyl-tRNA(Pro). ATP + L-Proline + tRNA(Pro) <=> AMP + Diphosphate + L-Prolyl-tRNA(Pro) (R03661, EC 6.1.1.15). Catalysed by prolyl-tRNA synthetase: TIIST44_00490.
  L-Serine => L-Seryl-tRNA(Ser). ATP + L-Serine + tRNA(Ser) <=> AMP + Diphosphate + L-Seryl-tRNA(Ser) (R03662, EC 6.1.1.11). Catalysed by seryl-tRNA synthetase: TIIST44_03915.
  L-Threonine => L-Threonyl-tRNA(Thr). ATP + L-Threonine + tRNA(Thr) <=> AMP + Diphosphate + L-Threonyl-tRNA(Thr) (R03663, EC 6.1.1.3). Catalysed by threonyl-tRNA synthetase: thrS (TIIST44_09250).
  L-Tryptophan => L-Tryptophanyl-tRNA(Trp). ATP + L-Tryptophan + tRNA(Trp) <=> AMP + Diphosphate + L-Tryptophanyl-tRNA(Trp) (R03664, EC 6.1.1.2). Catalysed by tryptophanyl-tRNA synthetase: TIIST44_07960.
  L-Valine => L-Valyl-tRNA(Val). ATP + L-Valine + tRNA(Val) <=> AMP + Diphosphate + L-Valyl-tRNA(Val) (R03665, EC 6.1.1.9). Catalysed by valyl-tRNA synthetase: valS (TIIST44_00835).
  L-Aspartate => L-Aspartyl-tRNA(Asp). tRNA(Asp) + L-Aspartate + ATP <=> L-Aspartyl-tRNA(Asp) + Diphosphate + AMP (R05577, EC 6.1.1.12). Catalysed by aspartyl-tRNA synthetase: aspS (TIIST44_08760).
  L-Glutamate => L-Glutamyl-tRNA(Glu). tRNA(Glu) + L-Glutamate + ATP <=> L-Glutamyl-tRNA(Glu) + Diphosphate + AMP (R05578, EC 6.1.1.17). Catalysed by glutamyl-tRNA synthetase: gltX (TIIST44_02145), TIIST44_07620.
  L-Serine => L-Seryl-tRNA(Sec). ATP + L-Serine + tRNA(Sec) <=> AMP + Diphosphate + L-Seryl-tRNA(Sec) (R08218, EC 6.1.1.11). Catalysed by seryl-tRNA synthetase: TIIST44_03915.

[Other genes on the map]
  TIIST44_t11758: tRNA-Asp [K14221]
  TIIST44_t11752: tRNA-Tyr [K14236]
